A KEGG organism pathway
Organism: Mesorhizobium ciceri CC1192 (Prokaryotes > Bacteria > Alphaproteobacteria > Mesorhizobium)
Derived from the reference map by orthology, which does not show that the pathway is active here.

[Reaction sequence 1]
1) Pimeloyl-[acyl-carrier protein] => 8-Amino-7-oxononanoate. Pimeloyl-[acyl-carrier protein] + L-Alanine <=> 8-Amino-7-oxononanoate + Acyl-carrier protein + CO2 (R10124, EC 2.3.1.47). Catalysed by 8-amino-7-oxononanoate synthase: A4R28_20975.
2) New starting compound: Pimeloyl-CoA => 8-Amino-7-oxononanoate. Pimeloyl-CoA + L-Alanine <=> 8-Amino-7-oxononanoate + CoA + CO2 (R03210, EC 2.3.1.47). Catalysed by 8-amino-7-oxononanoate synthase: A4R28_20975.
3) 8-Amino-7-oxononanoate => 7,8-Diaminononanoate. S-Adenosyl-L-methionine + 8-Amino-7-oxononanoate <=> S-Adenosyl-4-methylthio-2-oxobutanoate + 7,8-Diaminononanoate (R03231, EC 2.6.1.62). Catalysed by adenosylmethionine---8-amino-7-oxononanoate aminotransferase: A4R28_20985.
4) 7,8-Diaminononanoate => Dethiobiotin. ATP + 7,8-Diaminononanoate + CO2 <=> ADP + Orthophosphate + Dethiobiotin (R03182, EC 6.3.3.3). Catalysed by dethiobiotin synthetase: A4R28_20980.
5) Dethiobiotin => Biotin. Dethiobiotin + Sulfur donor + 2 S-Adenosyl-L-methionine + 2 e- + 2 H+ <=> Biotin + 2 L-Methionine + 2 5'-Deoxyadenosine (R01078, EC 2.8.1.6). Catalysed by biotin synthase: A4R28_20970.

[Reaction sequence 2 (genes listed for only part of it)]
1) Malonyl-[acyl-carrier protein] => Malonyl-[acp] methyl ester. Reaction R09543. No gene is listed for this step.
2) Malonyl-[acp] methyl ester => 3-Ketoglutaryl-[acp] methyl ester. Malonyl-[acp] methyl ester + Malonyl-[acyl-carrier protein] <=> 3-Ketoglutaryl-[acp] methyl ester + CO2 + Acyl-carrier protein (R10115, EC 2.3.1.179, 2.3.1.41). Catalysed by 3-oxoacyl-[acyl-carrier-protein] synthase I: A4R28_28335, A4R28_31175; 3-oxoacyl-[acyl-carrier-protein] synthase II: A4R28_03325, A4R28_09635, A4R28_09640, A4R28_25555.
3) 3-Ketoglutaryl-[acp] methyl ester => 3-Hydroxyglutaryl-[acp] methyl ester. 3-Ketoglutaryl-[acp] methyl ester + NADPH + H+ <=> 3-Hydroxyglutaryl-[acp] methyl ester + NADP+ (R10116, EC 1.1.1.100). Catalysed by 3-oxoacyl-[acyl-carrier protein] reductase: fabG (A4R28_29225), fabG (A4R28_00135), A4R28_03315, A4R28_05035, A4R28_06480, A4R28_07475, A4R28_13465, A4R28_16200, A4R28_25165.
4) 3-Hydroxyglutaryl-[acp] methyl ester => Enoylglutaryl-[acp] methyl ester. 3-Hydroxyglutaryl-[acp] methyl ester <=> Enoylglutaryl-[acp] methyl ester + H2O (R10117, EC 4.2.1.59). Catalysed by 3-hydroxyacyl-[acyl-carrier-protein] dehydratase: A4R28_07160.
5) Enoylglutaryl-[acp] methyl ester => Glutaryl-[acp] methyl ester. Enoylglutaryl-[acp] methyl ester + NADPH + H+ <=> Glutaryl-[acp] methyl ester + NADP+ (R10118, EC 1.3.1.10). Catalysed by enoyl-[acyl-carrier protein] reductase I: A4R28_28330, A4R28_01830.
6) Glutaryl-[acp] methyl ester => 3-Ketopimeloyl-[acp] methyl ester. Glutaryl-[acp] methyl ester + Malonyl-[acyl-carrier protein] <=> 3-Ketopimeloyl-[acp] methyl ester + CO2 + Acyl-carrier protein (R10119, EC 2.3.1.179, 2.3.1.41). Catalysed by 3-oxoacyl-[acyl-carrier-protein] synthase I: A4R28_28335, A4R28_31175; 3-oxoacyl-[acyl-carrier-protein] synthase II: A4R28_03325, A4R28_09635, A4R28_09640, A4R28_25555.
7) 3-Ketopimeloyl-[acp] methyl ester => 3-Hydroxypimeloyl-[acp] methyl ester. 3-Ketopimeloyl-[acp] methyl ester + NADPH + H+ <=> 3-Hydroxypimeloyl-[acp] methyl ester + NADP+ (R10120, EC 1.1.1.100). Catalysed by 3-oxoacyl-[acyl-carrier protein] reductase: fabG, A4R28_03315, A4R28_05035, A4R28_06480, A4R28_07475, A4R28_13465, A4R28_16200, A4R28_25165.
8) 3-Hydroxypimeloyl-[acp] methyl ester => Enoylpimeloyl-[acp] methyl ester. 3-Hydroxypimeloyl-[acp] methyl ester <=> Enoylpimeloyl-[acp] methyl ester + H2O (R10121, EC 4.2.1.59). Catalysed by 3-hydroxyacyl-[acyl-carrier-protein] dehydratase: A4R28_07160.
9) Enoylpimeloyl-[acp] methyl ester => Pimeloyl-[acyl-carrier protein] methyl ester. Enoylpimeloyl-[acp] methyl ester + NADPH + H+ <=> Pimeloyl-[acyl-carrier protein] methyl ester + NADP+ (R10122, EC 1.3.1.10). Catalysed by enoyl-[acyl-carrier protein] reductase I: A4R28_28330, A4R28_01830.
10) Pimeloyl-[acyl-carrier protein] methyl ester => Pimeloyl-[acyl-carrier protein]. Reaction R09725. No gene is listed for this step.

[Further reactions]
8-Amino-7-(carboxyamino)nonanoate => Dethiobiotin. 8-Amino-7-(carboxyamino)nonanoate + ATP <=> Dethiobiotin + ADP + Orthophosphate (R12934, EC 6.3.3.3). Catalysed by dethiobiotin synthetase: A4R28_20980.
Biotin => Biotinyl-5'-AMP. ATP + Biotin <=> Diphosphate + Biotinyl-5'-AMP (R01074, EC 6.3.4.15). Catalysed by BirA family transcriptional regulator, biotin operon repressor / biotin---[acetyl-CoA-carboxylase] ligase: A4R28_10255.
Biotinyl-5'-AMP => Holo-[carboxylase]. Biotinyl-5'-AMP + Apo-[carboxylase] <=> AMP + Holo-[carboxylase] (R05145, EC 6.3.4.15). Catalysed by BirA family transcriptional regulator, biotin operon repressor / biotin---[acetyl-CoA-carboxylase] ligase: A4R28_10255.

The pathway described above: Biotin metabolism - Mesorhizobium ciceri CC1192
KEGG pathway mcic00780
Class: Metabolism > Metabolism of cofactors and vitamins

[Modules complete in this genome]
Biotin biosynthesis, pimeloyl-ACP/CoA => biotin (M00123)
